# Fatty acid metabolism - Yersinia ruckeri YRB
KEGG pathway yru01212
Organism: Yersinia ruckeri YRB (Prokaryotes > Bacteria > Enterobacteria > Yersinia)
The steps and any description are KEGG's general ones. This genome's genes are matched to them by orthology.
Class: Pathway map

## Fatty acid biosynthesis, elongation (module M00083, complete in this genome)
1) Acetyl-[acyl-carrier protein] + Malonyl-[acyl-carrier protein] => Acetoacetyl-[acp]. Acetyl-[acyl-carrier protein] + Malonyl-[acyl-carrier protein] <=> Acetoacetyl-[acp] + CO2 + Acyl-carrier protein (R04355, EC 2.3.1.179, 2.3.1.41). Catalysed by 3-oxoacyl-[acyl-carrier-protein] synthase I: fabB (BD65_890); 3-oxoacyl-[acyl-carrier-protein] synthase II: fabF (BD65_59).
2) Acetoacetyl-[acp] => (3R)-3-Hydroxybutanoyl-[acyl-carrier protein]. (3R)-3-Hydroxybutanoyl-[acyl-carrier protein] + NADP+ <=> Acetoacetyl-[acp] + NADPH + H+ (R04533, EC 1.1.1.100). Catalysed by 3-oxoacyl-[acyl-carrier protein] reductase: fabG (BD65_57).
3) (3R)-3-Hydroxybutanoyl-[acyl-carrier protein] => But-2-enoyl-[acyl-carrier protein]. (3R)-3-Hydroxybutanoyl-[acyl-carrier protein] <=> But-2-enoyl-[acyl-carrier protein] + H2O (R04428, EC 4.2.1.59). Catalysed by 3-hydroxyacyl-[acyl-carrier protein] dehydratase / trans-2-decenoyl-[acyl-carrier protein] isomerase: fabA (BD65_11); 3-hydroxyacyl-[acyl-carrier-protein] dehydratase: fabZ (BD65_1184).
4) But-2-enoyl-[acyl-carrier protein] => Butyryl-[acp]. Butyryl-[acp] + NAD+ <=> But-2-enoyl-[acyl-carrier protein] + NADH + H+ (R04429, EC 1.3.1.9). Catalysed by enoyl-[acyl-carrier protein] reductase I: fabI (BD65_415). Alternatively: Butyryl-[acp] + NADP+ <=> But-2-enoyl-[acyl-carrier protein] + NADPH + H+ (R04430, EC 1.3.1.10). Catalysed by enoyl-[acyl-carrier protein] reductase I: fabI.
5) Butyryl-[acp] + Malonyl-[acyl-carrier protein] => 3-Oxohexanoyl-[acp]. Butyryl-[acp] + Malonyl-[acyl-carrier protein] <=> 3-Oxohexanoyl-[acp] + CO2 + Acyl-carrier protein (R04952, EC 2.3.1.179, 2.3.1.41). Catalysed by 3-oxoacyl-[acyl-carrier-protein] synthase I: fabB; 3-oxoacyl-[acyl-carrier-protein] synthase II: fabF.
6) 3-Oxohexanoyl-[acp] => (3R)-3-Hydroxyhexanoyl-[acyl-carrier protein]. (3R)-3-Hydroxyhexanoyl-[acyl-carrier protein] + NADP+ <=> 3-Oxohexanoyl-[acp] + NADPH + H+ (R04953, EC 1.1.1.100). Catalysed by 3-oxoacyl-[acyl-carrier protein] reductase: fabG.
7) (3R)-3-Hydroxyhexanoyl-[acyl-carrier protein] => trans-Hex-2-enoyl-[acp]. (3R)-3-Hydroxyhexanoyl-[acyl-carrier protein] <=> trans-Hex-2-enoyl-[acp] + H2O (R04954, EC 4.2.1.59). Catalysed by 3-hydroxyacyl-[acyl-carrier protein] dehydratase / trans-2-decenoyl-[acyl-carrier protein] isomerase: fabA; 3-hydroxyacyl-[acyl-carrier-protein] dehydratase: fabZ.
8) trans-Hex-2-enoyl-[acp] => Hexanoyl-[acp]. Hexanoyl-[acp] + NAD+ <=> trans-Hex-2-enoyl-[acp] + NADH + H+ (R04955, EC 1.3.1.9). Catalysed by enoyl-[acyl-carrier protein] reductase I: fabI. Alternatively: Hexanoyl-[acp] + NADP+ <=> trans-Hex-2-enoyl-[acp] + NADPH + H+ (R04956, EC 1.3.1.10). Catalysed by enoyl-[acyl-carrier protein] reductase I: fabI.
9) Hexanoyl-[acp] + Malonyl-[acyl-carrier protein] => 3-Oxooctanoyl-[acp]. Hexanoyl-[acp] + Malonyl-[acyl-carrier protein] <=> 3-Oxooctanoyl-[acp] + CO2 + Acyl-carrier protein (R04957, EC 2.3.1.179, 2.3.1.41). Catalysed by 3-oxoacyl-[acyl-carrier-protein] synthase I: fabB; 3-oxoacyl-[acyl-carrier-protein] synthase II: fabF.
10) 3-Oxooctanoyl-[acp] => (3R)-3-Hydroxyoctanoyl-[acyl-carrier protein]. (3R)-3-Hydroxyoctanoyl-[acyl-carrier protein] + NADP+ <=> 3-Oxooctanoyl-[acp] + NADPH + H+ (R04536, EC 1.1.1.100). Catalysed by 3-oxoacyl-[acyl-carrier protein] reductase: fabG.
11) (3R)-3-Hydroxyoctanoyl-[acyl-carrier protein] => trans-Oct-2-enoyl-[acp]. (3R)-3-Hydroxyoctanoyl-[acyl-carrier protein] <=> trans-Oct-2-enoyl-[acp] + H2O (R04537, EC 4.2.1.59). Catalysed by 3-hydroxyacyl-[acyl-carrier protein] dehydratase / trans-2-decenoyl-[acyl-carrier protein] isomerase: fabA; 3-hydroxyacyl-[acyl-carrier-protein] dehydratase: fabZ.
12) trans-Oct-2-enoyl-[acp] => Octanoyl-[acp]. Octanoyl-[acp] + NAD+ <=> trans-Oct-2-enoyl-[acp] + NADH + H+ (R04958, EC 1.3.1.9). Catalysed by enoyl-[acyl-carrier protein] reductase I: fabI. Alternatively: Octanoyl-[acp] + NADP+ <=> trans-Oct-2-enoyl-[acp] + NADPH + H+ (R04959, EC 1.3.1.10). Catalysed by enoyl-[acyl-carrier protein] reductase I: fabI.
13) Octanoyl-[acp] + Malonyl-[acyl-carrier protein] => 3-Oxodecanoyl-[acp]. Octanoyl-[acp] + Malonyl-[acyl-carrier protein] <=> 3-Oxodecanoyl-[acp] + CO2 + Acyl-carrier protein (R04960, EC 2.3.1.179, 2.3.1.41). Catalysed by 3-oxoacyl-[acyl-carrier-protein] synthase I: fabB; 3-oxoacyl-[acyl-carrier-protein] synthase II: fabF.
14) 3-Oxodecanoyl-[acp] => (3R)-3-Hydroxydecanoyl-[acyl-carrier protein]. (3R)-3-Hydroxydecanoyl-[acyl-carrier protein] + NADP+ <=> 3-Oxodecanoyl-[acp] + NADPH (R04534, EC 1.1.1.100). Catalysed by 3-oxoacyl-[acyl-carrier protein] reductase: fabG.
15) (3R)-3-Hydroxydecanoyl-[acyl-carrier protein] => trans-Dec-2-enoyl-[acp]. (3R)-3-Hydroxydecanoyl-[acyl-carrier protein] <=> trans-Dec-2-enoyl-[acp] + H2O (R04535, EC 4.2.1.59). Catalysed by 3-hydroxyacyl-[acyl-carrier protein] dehydratase / trans-2-decenoyl-[acyl-carrier protein] isomerase: fabA; 3-hydroxyacyl-[acyl-carrier-protein] dehydratase: fabZ.
16) trans-Dec-2-enoyl-[acp] => Decanoyl-[acp]. Decanoyl-[acp] + NAD+ <=> trans-Dec-2-enoyl-[acp] + NADH + H+ (R04961, EC 1.3.1.9). Catalysed by enoyl-[acyl-carrier protein] reductase I: fabI. Alternatively: Decanoyl-[acp] + NADP+ <=> trans-Dec-2-enoyl-[acp] + NADPH + H+ (R04962, EC 1.3.1.10). Catalysed by enoyl-[acyl-carrier protein] reductase I: fabI.
17) Decanoyl-[acp] + Malonyl-[acyl-carrier protein] => 3-Oxododecanoyl-[acp]. Decanoyl-[acp] + Malonyl-[acyl-carrier protein] <=> 3-Oxododecanoyl-[acp] + CO2 + Acyl-carrier protein (R04963, EC 2.3.1.179, 2.3.1.41). Catalysed by 3-oxoacyl-[acyl-carrier-protein] synthase I: fabB; 3-oxoacyl-[acyl-carrier-protein] synthase II: fabF.
18) 3-Oxododecanoyl-[acp] => (3R)-3-Hydroxydodecanoyl-[acyl-carrier protein]. (3R)-3-Hydroxydodecanoyl-[acyl-carrier protein] + NADP+ <=> 3-Oxododecanoyl-[acp] + NADPH + H+ (R04964, EC 1.1.1.100). Catalysed by 3-oxoacyl-[acyl-carrier protein] reductase: fabG.
19) (3R)-3-Hydroxydodecanoyl-[acyl-carrier protein] => trans-Dodec-2-enoyl-[acp]. (3R)-3-Hydroxydodecanoyl-[acyl-carrier protein] <=> trans-Dodec-2-enoyl-[acp] + H2O (R04965, EC 4.2.1.59). Catalysed by 3-hydroxyacyl-[acyl-carrier protein] dehydratase / trans-2-decenoyl-[acyl-carrier protein] isomerase: fabA; 3-hydroxyacyl-[acyl-carrier-protein] dehydratase: fabZ.
20) trans-Dodec-2-enoyl-[acp] => Dodecanoyl-[acyl-carrier protein]. Dodecanoyl-[acyl-carrier protein] + NAD+ <=> trans-Dodec-2-enoyl-[acp] + NADH + H+ (R04724, EC 1.3.1.9). Catalysed by enoyl-[acyl-carrier protein] reductase I: fabI. Alternatively: Dodecanoyl-[acyl-carrier protein] + NADP+ <=> trans-Dodec-2-enoyl-[acp] + NADPH + H+ (R04725, EC 1.3.1.10). Catalysed by enoyl-[acyl-carrier protein] reductase I: fabI.
21) Dodecanoyl-[acyl-carrier protein] + Malonyl-[acyl-carrier protein] => 3-Oxotetradecanoyl-[acp]. Dodecanoyl-[acyl-carrier protein] + Malonyl-[acyl-carrier protein] <=> 3-Oxotetradecanoyl-[acp] + CO2 + Acyl-carrier protein (R04726, EC 2.3.1.179, 2.3.1.41). Catalysed by 3-oxoacyl-[acyl-carrier-protein] synthase I: fabB; 3-oxoacyl-[acyl-carrier-protein] synthase II: fabF.
22) 3-Oxotetradecanoyl-[acp] => (3R)-3-Hydroxytetradecanoyl-[acyl-carrier protein]. (3R)-3-Hydroxytetradecanoyl-[acyl-carrier protein] + NADP+ <=> 3-Oxotetradecanoyl-[acp] + NADPH + H+ (R04566, EC 1.1.1.100). Catalysed by 3-oxoacyl-[acyl-carrier protein] reductase: fabG.
23) (3R)-3-Hydroxytetradecanoyl-[acyl-carrier protein] => trans-Tetradec-2-enoyl-[acp]. (3R)-3-Hydroxytetradecanoyl-[acyl-carrier protein] <=> trans-Tetradec-2-enoyl-[acp] + H2O (R04568, EC 4.2.1.59). Catalysed by 3-hydroxyacyl-[acyl-carrier protein] dehydratase / trans-2-decenoyl-[acyl-carrier protein] isomerase: fabA; 3-hydroxyacyl-[acyl-carrier-protein] dehydratase: fabZ.
24) trans-Tetradec-2-enoyl-[acp] => Tetradecanoyl-[acp]. Tetradecanoyl-[acp] + NAD+ <=> trans-Tetradec-2-enoyl-[acp] + NADH + H+ (R04966, EC 1.3.1.9). Catalysed by enoyl-[acyl-carrier protein] reductase I: fabI. Alternatively: Tetradecanoyl-[acp] + NADP+ <=> trans-Tetradec-2-enoyl-[acp] + NADPH + H+ (R04967, EC 1.3.1.10). Catalysed by enoyl-[acyl-carrier protein] reductase I: fabI.
25) Tetradecanoyl-[acp] + Malonyl-[acyl-carrier protein] => 3-Oxohexadecanoyl-[acp]. Tetradecanoyl-[acp] + Malonyl-[acyl-carrier protein] <=> 3-Oxohexadecanoyl-[acp] + CO2 + Acyl-carrier protein (R04968, EC 2.3.1.179, 2.3.1.41). Catalysed by 3-oxoacyl-[acyl-carrier-protein] synthase I: fabB; 3-oxoacyl-[acyl-carrier-protein] synthase II: fabF.
26) 3-Oxohexadecanoyl-[acp] => (3R)-3-Hydroxypalmitoyl-[acyl-carrier protein]. (3R)-3-Hydroxypalmitoyl-[acyl-carrier protein] + NADP+ <=> 3-Oxohexadecanoyl-[acp] + NADPH + H+ (R04543, EC 1.1.1.100). Catalysed by 3-oxoacyl-[acyl-carrier protein] reductase: fabG.
27) (3R)-3-Hydroxypalmitoyl-[acyl-carrier protein] => trans-Hexadec-2-enoyl-[acp]. (3R)-3-Hydroxypalmitoyl-[acyl-carrier protein] <=> trans-Hexadec-2-enoyl-[acp] + H2O (R04544, EC 4.2.1.59). Catalysed by 3-hydroxyacyl-[acyl-carrier protein] dehydratase / trans-2-decenoyl-[acyl-carrier protein] isomerase: fabA; 3-hydroxyacyl-[acyl-carrier-protein] dehydratase: fabZ.
28) trans-Hexadec-2-enoyl-[acp] => Hexadecanoyl-[acp]. Hexadecanoyl-[acp] + NAD+ <=> trans-Hexadec-2-enoyl-[acp] + NADH + H+ (R04969, EC 1.3.1.9). Catalysed by enoyl-[acyl-carrier protein] reductase I: fabI. Alternatively: Hexadecanoyl-[acp] + NADP+ <=> trans-Hexadec-2-enoyl-[acp] + NADPH + H+ (R04970, EC 1.3.1.10). Catalysed by enoyl-[acyl-carrier protein] reductase I: fabI.

## beta-Oxidation (module M00087, complete in this genome)
1) Palmitoyl-CoA => trans-Hexadec-2-enoyl-CoA. Palmitoyl-CoA + FAD <=> trans-Hexadec-2-enoyl-CoA + FADH2 (R01279, EC 1.3.99.-). Catalysed by acyl-CoA dehydrogenase: BD65_2754.
2) trans-Hexadec-2-enoyl-CoA <=> (S)-3-Hydroxyhexadecanoyl-CoA. (S)-3-Hydroxyhexadecanoyl-CoA <=> trans-Hexadec-2-enoyl-CoA + H2O (R04738, EC 4.2.1.17). Catalysed by 3-hydroxyacyl-CoA dehydrogenase / enoyl-CoA hydratase / 3-hydroxybutyryl-CoA epimerase: fadJ (BD65_900); 3-hydroxyacyl-CoA dehydrogenase / enoyl-CoA hydratase / 3-hydroxybutyryl-CoA epimerase / enoyl-CoA isomerase: fadB (BD65_1676).
3) (S)-3-Hydroxyhexadecanoyl-CoA <=> 3-Oxopalmitoyl-CoA. (S)-3-Hydroxyhexadecanoyl-CoA + NAD+ <=> 3-Oxopalmitoyl-CoA + NADH + H+ (R04737, EC 1.1.1.35). Catalysed by 3-hydroxyacyl-CoA dehydrogenase / enoyl-CoA hydratase / 3-hydroxybutyryl-CoA epimerase: fadJ; 3-hydroxyacyl-CoA dehydrogenase / enoyl-CoA hydratase / 3-hydroxybutyryl-CoA epimerase / enoyl-CoA isomerase: fadB.
4) 3-Oxopalmitoyl-CoA <=> Tetradecanoyl-CoA + Acetyl-CoA. Tetradecanoyl-CoA + Acetyl-CoA <=> CoA + 3-Oxopalmitoyl-CoA (R03991, EC 2.3.1.16). Catalysed by acetyl-CoA acyltransferase: fadA (BD65_1677), fadI (BD65_901).
5) Tetradecanoyl-CoA => trans-Tetradec-2-enoyl-CoA. Tetradecanoyl-CoA + FAD <=> trans-Tetradec-2-enoyl-CoA + FADH2 (R03990, EC 1.3.99.-). Catalysed by acyl-CoA dehydrogenase: BD65_2754.
6) trans-Tetradec-2-enoyl-CoA <=> (S)-3-Hydroxytetradecanoyl-CoA. (S)-3-Hydroxytetradecanoyl-CoA <=> trans-Tetradec-2-enoyl-CoA + H2O (R04740, EC 4.2.1.17). Catalysed by 3-hydroxyacyl-CoA dehydrogenase / enoyl-CoA hydratase / 3-hydroxybutyryl-CoA epimerase: fadJ; 3-hydroxyacyl-CoA dehydrogenase / enoyl-CoA hydratase / 3-hydroxybutyryl-CoA epimerase / enoyl-CoA isomerase: fadB.
7) (S)-3-Hydroxytetradecanoyl-CoA <=> 3-Oxotetradecanoyl-CoA. (S)-3-Hydroxytetradecanoyl-CoA + NAD+ <=> 3-Oxotetradecanoyl-CoA + NADH (R04739, EC 1.1.1.35). Catalysed by 3-hydroxyacyl-CoA dehydrogenase / enoyl-CoA hydratase / 3-hydroxybutyryl-CoA epimerase: fadJ; 3-hydroxyacyl-CoA dehydrogenase / enoyl-CoA hydratase / 3-hydroxybutyryl-CoA epimerase / enoyl-CoA isomerase: fadB.
8) 3-Oxotetradecanoyl-CoA <=> Lauroyl-CoA + Acetyl-CoA. Lauroyl-CoA + Acetyl-CoA <=> CoA + 3-Oxotetradecanoyl-CoA (R03858, EC 2.3.1.16). Catalysed by acetyl-CoA acyltransferase: fadA, fadI.
9) Lauroyl-CoA => 2-trans-Dodecenoyl-CoA. Lauroyl-CoA + FAD <=> 2-trans-Dodecenoyl-CoA + FADH2 (R03857, EC 1.3.99.-). Catalysed by acyl-CoA dehydrogenase: BD65_2754.
10) 2-trans-Dodecenoyl-CoA <=> (S)-3-Hydroxydodecanoyl-CoA. (S)-3-Hydroxydodecanoyl-CoA <=> 2-trans-Dodecenoyl-CoA + H2O (R04170, EC 4.2.1.17). Catalysed by 3-hydroxyacyl-CoA dehydrogenase / enoyl-CoA hydratase / 3-hydroxybutyryl-CoA epimerase: fadJ; 3-hydroxyacyl-CoA dehydrogenase / enoyl-CoA hydratase / 3-hydroxybutyryl-CoA epimerase / enoyl-CoA isomerase: fadB.
11) (S)-3-Hydroxydodecanoyl-CoA <=> 3-Oxododecanoyl-CoA. (S)-3-Hydroxydodecanoyl-CoA + NAD+ <=> 3-Oxododecanoyl-CoA + NADH + H+ (R04741, EC 1.1.1.35). Catalysed by 3-hydroxyacyl-CoA dehydrogenase / enoyl-CoA hydratase / 3-hydroxybutyryl-CoA epimerase: fadJ; 3-hydroxyacyl-CoA dehydrogenase / enoyl-CoA hydratase / 3-hydroxybutyryl-CoA epimerase / enoyl-CoA isomerase: fadB.
12) 3-Oxododecanoyl-CoA <=> Decanoyl-CoA + Acetyl-CoA. Decanoyl-CoA + Acetyl-CoA <=> CoA + 3-Oxododecanoyl-CoA (R04742, EC 2.3.1.16). Catalysed by acetyl-CoA acyltransferase: fadA, fadI.
13) Decanoyl-CoA => trans-Dec-2-enoyl-CoA. Decanoyl-CoA + FAD <=> trans-Dec-2-enoyl-CoA + FADH2 (R04754, EC 1.3.99.-). Catalysed by acyl-CoA dehydrogenase: BD65_2754.
14) trans-Dec-2-enoyl-CoA <=> (S)-Hydroxydecanoyl-CoA. (S)-Hydroxydecanoyl-CoA <=> trans-Dec-2-enoyl-CoA + H2O (R04744, EC 4.2.1.17). Catalysed by 3-hydroxyacyl-CoA dehydrogenase / enoyl-CoA hydratase / 3-hydroxybutyryl-CoA epimerase: fadJ; 3-hydroxyacyl-CoA dehydrogenase / enoyl-CoA hydratase / 3-hydroxybutyryl-CoA epimerase / enoyl-CoA isomerase: fadB.
15) (S)-Hydroxydecanoyl-CoA <=> 3-Oxodecanoyl-CoA. Reaction R04743. No gene is listed for this step.
16) 3-Oxodecanoyl-CoA <=> Octanoyl-CoA + Acetyl-CoA. Octanoyl-CoA + Acetyl-CoA <=> CoA + 3-Oxodecanoyl-CoA (R03778, EC 2.3.1.16). Catalysed by acetyl-CoA acyltransferase: fadA, fadI.
17) Octanoyl-CoA => trans-Oct-2-enoyl-CoA. Octanoyl-CoA + FAD <=> trans-Oct-2-enoyl-CoA + FADH2 (R03777, EC 1.3.99.-). Catalysed by acyl-CoA dehydrogenase: BD65_2754.
18) trans-Oct-2-enoyl-CoA <=> (S)-3-Hydroxyoctanoyl-CoA. (S)-3-Hydroxyoctanoyl-CoA <=> trans-Oct-2-enoyl-CoA + H2O (R04746, EC 4.2.1.17). Catalysed by 3-hydroxyacyl-CoA dehydrogenase / enoyl-CoA hydratase / 3-hydroxybutyryl-CoA epimerase: fadJ; 3-hydroxyacyl-CoA dehydrogenase / enoyl-CoA hydratase / 3-hydroxybutyryl-CoA epimerase / enoyl-CoA isomerase: fadB.
19) (S)-3-Hydroxyoctanoyl-CoA <=> 3-Oxooctanoyl-CoA. (S)-3-Hydroxyoctanoyl-CoA + NAD+ <=> 3-Oxooctanoyl-CoA + NADH + H+ (R04745, EC 1.1.1.35). Catalysed by 3-hydroxyacyl-CoA dehydrogenase / enoyl-CoA hydratase / 3-hydroxybutyryl-CoA epimerase: fadJ; 3-hydroxyacyl-CoA dehydrogenase / enoyl-CoA hydratase / 3-hydroxybutyryl-CoA epimerase / enoyl-CoA isomerase: fadB.
20) 3-Oxooctanoyl-CoA <=> Hexanoyl-CoA + Acetyl-CoA. Hexanoyl-CoA + Acetyl-CoA <=> CoA + 3-Oxooctanoyl-CoA (R04747, EC 2.3.1.16). Catalysed by acetyl-CoA acyltransferase: fadA, fadI.
21) Hexanoyl-CoA => trans-Hex-2-enoyl-CoA. Hexanoyl-CoA + FAD <=> trans-Hex-2-enoyl-CoA + FADH2 (R04751, EC 1.3.99.-). Catalysed by acyl-CoA dehydrogenase: BD65_2754.
22) trans-Hex-2-enoyl-CoA <=> (S)-Hydroxyhexanoyl-CoA. (S)-Hydroxyhexanoyl-CoA <=> trans-Hex-2-enoyl-CoA + H2O (R04749, EC 4.2.1.17). Catalysed by 3-hydroxyacyl-CoA dehydrogenase / enoyl-CoA hydratase / 3-hydroxybutyryl-CoA epimerase: fadJ; 3-hydroxyacyl-CoA dehydrogenase / enoyl-CoA hydratase / 3-hydroxybutyryl-CoA epimerase / enoyl-CoA isomerase: fadB.
23) (S)-Hydroxyhexanoyl-CoA <=> 3-Oxohexanoyl-CoA. (S)-Hydroxyhexanoyl-CoA + NAD+ <=> 3-Oxohexanoyl-CoA + NADH + H+ (R04748, EC 1.1.1.35). Catalysed by 3-hydroxyacyl-CoA dehydrogenase / enoyl-CoA hydratase / 3-hydroxybutyryl-CoA epimerase: fadJ; 3-hydroxyacyl-CoA dehydrogenase / enoyl-CoA hydratase / 3-hydroxybutyryl-CoA epimerase / enoyl-CoA isomerase: fadB.
24) 3-Oxohexanoyl-CoA <=> Butanoyl-CoA + Acetyl-CoA. Acetyl-CoA + Butanoyl-CoA <=> CoA + 3-Oxohexanoyl-CoA (R01177, EC 2.3.1.16). Catalysed by acetyl-CoA acyltransferase: fadA, fadI.
25) Butanoyl-CoA <=> Crotonoyl-CoA. Butanoyl-CoA + FAD <=> FADH2 + Crotonoyl-CoA (R01175, EC 1.3.99.-). Catalysed by acyl-CoA dehydrogenase: BD65_2754.
26) Crotonoyl-CoA <=> (S)-3-Hydroxybutanoyl-CoA. (S)-3-Hydroxybutanoyl-CoA <=> Crotonoyl-CoA + H2O (R03026, EC 4.2.1.17). Catalysed by 3-hydroxyacyl-CoA dehydrogenase / enoyl-CoA hydratase / 3-hydroxybutyryl-CoA epimerase: fadJ; 3-hydroxyacyl-CoA dehydrogenase / enoyl-CoA hydratase / 3-hydroxybutyryl-CoA epimerase / enoyl-CoA isomerase: fadB.
27) (S)-3-Hydroxybutanoyl-CoA <=> Acetoacetyl-CoA. (S)-3-Hydroxybutanoyl-CoA + NAD+ <=> Acetoacetyl-CoA + NADH + H+ (R01975, EC 1.1.1.35). Catalysed by 3-hydroxyacyl-CoA dehydrogenase / enoyl-CoA hydratase / 3-hydroxybutyryl-CoA epimerase: fadJ; 3-hydroxyacyl-CoA dehydrogenase / enoyl-CoA hydratase / 3-hydroxybutyryl-CoA epimerase / enoyl-CoA isomerase: fadB.
28) Acetoacetyl-CoA <=> Acetyl-CoA. 2 Acetyl-CoA <=> CoA + Acetoacetyl-CoA (R00238, EC 2.3.1.16). Catalysed by acetyl-CoA acyltransferase: fadA, fadI.

## Fatty acid biosynthesis, initiation (module M00082, complete in this genome)
1) Acetyl-CoA => Malonyl-CoA. ATP + Acetyl-CoA + HCO3- <=> ADP + Orthophosphate + Malonyl-CoA (R00742, EC 6.4.1.2). Catalysed by acetyl-CoA carboxylase, biotin carboxylase subunit: accC (BD65_1555); acetyl-CoA carboxylase carboxyl transferase subunit alpha: accA (BD65_1179); acetyl-CoA carboxylase carboxyl transferase subunit beta: accD (BD65_875); acetyl-CoA carboxylase biotin carboxyl carrier protein: accB (BD65_1554).
2) Malonyl-CoA => Malonyl-[acyl-carrier protein]. Malonyl-CoA + Acyl-carrier protein <=> CoA + Malonyl-[acyl-carrier protein] (R01626, EC 2.3.1.39). Catalysed by [acyl-carrier-protein] S-malonyltransferase: fabD (BD65_56).
3) From the substrate of step 1: Acetyl-CoA => Acetyl-[acyl-carrier protein]. Reaction R01624. No gene is listed for this step.
4) Acetyl-[acyl-carrier protein] + Malonyl-[acyl-carrier protein] => Acetoacetyl-[acp]. Reaction R04355 (fabB, fabF), as in step 1 of module M00083.
- Alternative to steps 3-4: Acetyl-CoA + Malonyl-[acyl-carrier protein] => Acetoacetyl-[acp]. Acetyl-CoA + Malonyl-[acyl-carrier protein] <=> Acetoacetyl-[acp] + CoA + CO2 (R10707, EC 2.3.1.180). Catalysed by 3-oxoacyl-[acyl-carrier-protein] synthase III: fabH (BD65_55).

## Further reactions
- Hexadecanoic acid => Palmitoyl-CoA. ATP + Hexadecanoic acid + CoA <=> AMP + Palmitoyl-CoA + Diphosphate (R01280, EC 6.2.1.3). Catalysed by long-chain-fatty-acid---CoA ligase: BD65_200, BD65_2542.
- Hexadecanoyl-[acp] => 3-Oxostearoyl-[acp]. Hexadecanoyl-[acp] + Malonyl-[acyl-carrier protein] <=> 3-Oxostearoyl-[acp] + Acyl-carrier protein + CO2 (R07762, EC 2.3.1.179, 2.3.1.41). Catalysed by 3-oxoacyl-[acyl-carrier-protein] synthase I: fabB; 3-oxoacyl-[acyl-carrier-protein] synthase II: fabF.
- 3-Oxostearoyl-[acp] => (3R)-3-Hydroxyoctadecanoyl-[acyl-carrier protein]. 3-Oxostearoyl-[acp] + NADPH + H+ <=> (3R)-3-Hydroxyoctadecanoyl-[acyl-carrier protein] + NADP+ (R07763, EC 1.1.1.100). Catalysed by 3-oxoacyl-[acyl-carrier protein] reductase: fabG.
- (3R)-3-Hydroxyoctadecanoyl-[acyl-carrier protein] => (2E)-Octadecenoyl-[acp]. (3R)-3-Hydroxyoctadecanoyl-[acyl-carrier protein] <=> (2E)-Octadecenoyl-[acp] + H2O (R07764, EC 2.3.1.-, 4.2.1.-). Catalysed by 3-hydroxyacyl-[acyl-carrier-protein] dehydratase: fabZ.
- (2E)-Octadecenoyl-[acp] => Octadecanoyl-[acyl-carrier protein]. (2E)-Octadecenoyl-[acp] + NADH + H+ <=> Octadecanoyl-[acyl-carrier protein] + NAD+ (R07765, EC 1.3.1.9). Catalysed by enoyl-[acyl-carrier protein] reductase I: fabI.

## Modules complete in this genome
- beta-Oxidation, acyl-CoA synthesis (M00086)
- Fatty acid biosynthesis, initiation (M00082)
- Fatty acid biosynthesis, elongation (M00083)
- beta-Oxidation (M00087)
